One subsystem of AGORA2 Escherichia coli 178900, a genome-scale metabolic model of Escherichia coli 178900, version 2.01: 6 reactions and 6 genes.

reaction | equation | compartment | EC | gene rule | PMID
UDP-apiose:apigenin 7-O-beta-D-glucoside 2-O-beta-D-apiofuranosyltransferase | Apigenin 7-O-beta-D-glucoside + UDP-apiose <=> Apigenin 7-O-[beta-D-apiosyl-(1->2)-beta-D-glucoside] + H+ + UDP | cytosol | - | EC178900_RS04375 | -
ATP:L-arabinose 1-phosphotransferase | L-arabinose + ATP <=> ADP + beta-L-Arabinose 1-phosphate | cytosol | - | WP_000144042.1 or EC178900_RS23170 | -
a-galactosidase (melibiose) | H2O + Melibiose => D-Galactose + D-glucose | cytosol | 3.2.1.22 | EC178900_RS24465 | -
a-galactosidase (stachyose) | H2O + Stachyose <=> D-Galactose + Raffinose | cytosol | 3.2.1.22 | EC178900_RS24465 | -
Raffinose galactohydrolase | H2O + Raffinose => D-Galactose + Sucrose | cytosol | 3.2.1.22 | EC178900_RS24465 | -
sucrose hydrolyzing enzyme | H2O + Sucrose => D-Fructose + D-glucose | cytosol | 3.2.1.26 | WP_000648989.1 or EC178900_RS05855 | -

Subsystem: Plant polysaccharide degradation